Cardiolipin Biosynthesis CL(i-14:0/a-15:0/a-25:0/i-12:0)[rac] (SMP0418125)

Organism: Mus musculus
Category: Metabolite Pathway / Metabolic

Summary:
Cardiolipin (CL) is an important component of the inner mitochondrial membrane where it constitutes about 20% of the total lipid composition. It is essential for the optimal function of numerous enzymes that are involved in mitochondrial energy metabolism (Wikipedia). Cardiolipin biosynthesis occurs mainly in the mitochondria, but there also exists an alternative synthesis route for CDP-diacylglycerol that takes place in the endoplasmic reticulum. This second route may supplement this pathway. All membrane-localized enzymes are coloured dark green in the image. First, dihydroxyacetone phosphate (or glycerone phosphate) from glycolysis is used by the cytosolic enzyme glycerol-3-phosphate dehydrogenase [NAD(+)] to synthesize sn-glycerol 3-phosphate. Second, the mitochondrial outer membrane enzyme glycerol-3-phosphate acyltransferase esterifies an acyl-group to the sn-1 position of sn-glycerol 3-phosphate to form 1-acyl-sn-glycerol 3-phosphate (lysophosphatidic acid or LPA). Third, the enzyme 1-acyl-sn-glycerol-3-phosphate acyltransferase converts LPA into phosphatidic acid (PA or 1,2-diacyl-sn-glycerol 3-phosphate) by esterifying an acyl-group to the sn-2 position of the glycerol backbone. PA is then transferred to the inner mitochondrial membrane to continue cardiolipin synthesis. Fourth, magnesium-dependent phosphatidate cytidylyltransferase catalyzes the conversion of PA into CDP-diacylglycerol. Fifth, CDP-diacylglycerol--glycerol-3-phosphate 3-phosphatidyltransferase synthesizes phosphatidylglycerophosphate (PGP). Sixth, phosphatidylglycerophosphatase and protein-tyrosine phosphatase dephosphorylates PGP to form phosphatidylglycerol (PG). Last, cardiolipin synthase catalyzes the synthesis of cardiolipin by transferring a phosphatidyl group from a second CDP-diacylglycerol to PG. It requires a divalent metal cation cofactor.

References:
PMID 3027100, PMID 3755721, PMID 3015943, PMID 1721057, PMID 16682971, PMID 16141072